# Biosynthesis of amino acids - Ensifer sp. PDNC004
KEGG pathway enp01230
Organism: Ensifer sp. PDNC004 (Prokaryotes > Bacteria > Alphaproteobacteria > Ensifer)
Projected from a reference pathway through KEGG orthologs, so not all of it need apply to this organism.
Class: Pathway map

Valine/isoleucine biosynthesis, pyruvate => valine / 2-oxobutanoate => isoleucine (module M00019, complete in this genome)
(1) Pyruvate => (S)-2-Acetolactate. (S)-2-Acetolactate + CO2 <=> 2 Pyruvate (R00226, EC 2.2.1.6). Catalysed by acetolactate synthase I/II/III large subunit: JVX98_08595, JVX98_09120, JVX98_09485, JVX98_19550, JVX98_29205; acetolactate synthase I/III small subunit: ilvN (JVX98_09125).
(2) (S)-2-Acetolactate <=> 3-Hydroxy-3-methyl-2-oxobutanoic acid (R05071, EC 1.1.1.86). Catalysed by ketol-acid reductoisomerase: ilvC (JVX98_09450).
(3) 3-Hydroxy-3-methyl-2-oxobutanoic acid => (R)-2,3-Dihydroxy-3-methylbutanoate. (R)-2,3-Dihydroxy-3-methylbutanoate + NADP+ <=> 3-Hydroxy-3-methyl-2-oxobutanoic acid + NADPH + H+ (R04440, EC 1.1.1.86). Catalysed by ketol-acid reductoisomerase: ilvC.
Alternative to steps 2-3: (S)-2-Acetolactate => (R)-2,3-Dihydroxy-3-methylbutanoate. (R)-2,3-Dihydroxy-3-methylbutanoate + NADP+ <=> (S)-2-Acetolactate + NADPH + H+ (R04439, EC 1.1.1.86). Catalysed by ketol-acid reductoisomerase: ilvC.
(4) (R)-2,3-Dihydroxy-3-methylbutanoate => 3-Methyl-2-oxobutanoic acid. (R)-2,3-Dihydroxy-3-methylbutanoate <=> 3-Methyl-2-oxobutanoic acid + H2O (R04441, EC 4.2.1.9). Catalysed by dihydroxy-acid dehydratase: ilvD (JVX98_25015).
(5) 3-Methyl-2-oxobutanoic acid <=> L-Valine. L-Valine + 2-Oxoglutarate <=> 3-Methyl-2-oxobutanoic acid + L-Glutamate (R01214, EC 2.6.1.42). Catalysed by branched-chain amino acid aminotransferase: JVX98_17215, JVX98_27950.
(6) New starting compound: 2-Oxobutanoate => (S)-2-Aceto-2-hydroxybutanoate. Pyruvate + 2-Oxobutanoate <=> (S)-2-Aceto-2-hydroxybutanoate + CO2 (R08648, EC 2.2.1.6). Catalysed by acetolactate synthase I/II/III large subunit: JVX98_08595, JVX98_09120, JVX98_09485, JVX98_19550, JVX98_29205; acetolactate synthase I/III small subunit: ilvN.
(7) (S)-2-Aceto-2-hydroxybutanoate <=> (R)-3-Hydroxy-3-methyl-2-oxopentanoate (R05069, EC 1.1.1.86). Catalysed by ketol-acid reductoisomerase: ilvC.
(8) (R)-3-Hydroxy-3-methyl-2-oxopentanoate => (R)-2,3-Dihydroxy-3-methylpentanoate. (R)-2,3-Dihydroxy-3-methylpentanoate + NADP+ <=> (R)-3-Hydroxy-3-methyl-2-oxopentanoate + NADPH + H+ (R05068, EC 1.1.1.86). Catalysed by ketol-acid reductoisomerase: ilvC.
(9) (R)-2,3-Dihydroxy-3-methylpentanoate => (S)-3-Methyl-2-oxopentanoic acid. (R)-2,3-Dihydroxy-3-methylpentanoate <=> (S)-3-Methyl-2-oxopentanoic acid + H2O (R05070, EC 4.2.1.9). Catalysed by dihydroxy-acid dehydratase: ilvD.
(10) (S)-3-Methyl-2-oxopentanoic acid <=> L-Isoleucine. L-Isoleucine + 2-Oxoglutarate <=> (S)-3-Methyl-2-oxopentanoic acid + L-Glutamate (R02199, EC 2.6.1.42). Catalysed by branched-chain amino acid aminotransferase: JVX98_17215, JVX98_27950.

Lysine biosynthesis, succinyl-DAP pathway, aspartate => lysine (module M00016, complete in this genome)
(1) L-Aspartate => 4-Phospho-L-aspartate. ATP + L-Aspartate <=> ADP + 4-Phospho-L-aspartate (R00480, EC 2.7.2.4). Catalysed by aspartate kinase: JVX98_26165.
(2) 4-Phospho-L-aspartate => L-Aspartate 4-semialdehyde. L-Aspartate 4-semialdehyde + Orthophosphate + NADP+ <=> 4-Phospho-L-aspartate + NADPH + H+ (R02291, EC 1.2.1.11). Catalysed by aspartate-semialdehyde dehydrogenase: JVX98_22665.
(3) L-Aspartate 4-semialdehyde => (2S,4S)-4-Hydroxy-2,3,4,5-tetrahydrodipicolinate. L-Aspartate 4-semialdehyde + Pyruvate <=> (2S,4S)-4-Hydroxy-2,3,4,5-tetrahydrodipicolinate + H2O (R10147, EC 4.3.3.7). Catalysed by 4-hydroxy-tetrahydrodipicolinate synthase: JVX98_10110, JVX98_16645, JVX98_25025, JVX98_29325, JVX98_29475, JVX98_29505, JVX98_29710, JVX98_29985.
(4) (2S,4S)-4-Hydroxy-2,3,4,5-tetrahydrodipicolinate => 2,3,4,5-Tetrahydrodipicolinate. 2,3,4,5-Tetrahydrodipicolinate + NAD+ + H2O <=> (2S,4S)-4-Hydroxy-2,3,4,5-tetrahydrodipicolinate + NADH + H+ (R04198, EC 1.17.1.8). Catalysed by 4-hydroxy-tetrahydrodipicolinate reductase: JVX98_21950. Alternatively: 2,3,4,5-Tetrahydrodipicolinate + NADP+ + H2O <=> (2S,4S)-4-Hydroxy-2,3,4,5-tetrahydrodipicolinate + NADPH + H+ (R04199, EC 1.17.1.8). Catalysed by 4-hydroxy-tetrahydrodipicolinate reductase: JVX98_21950.
(5) 2,3,4,5-Tetrahydrodipicolinate => N-Succinyl-2-L-amino-6-oxoheptanedioate. Succinyl-CoA + 2,3,4,5-Tetrahydrodipicolinate + H2O <=> CoA + N-Succinyl-2-L-amino-6-oxoheptanedioate (R04365, EC 2.3.1.117). Catalysed by 2,3,4,5-tetrahydropyridine-2,6-dicarboxylate N-succinyltransferase: dapD (JVX98_20210).
(6) N-Succinyl-2-L-amino-6-oxoheptanedioate => N-Succinyl-LL-2,6-diaminoheptanedioate. N-Succinyl-LL-2,6-diaminoheptanedioate + 2-Oxoglutarate <=> N-Succinyl-2-L-amino-6-oxoheptanedioate + L-Glutamate (R04475, EC 2.6.1.17). Catalysed by acetylornithine/N-succinyldiaminopimelate aminotransferase: JVX98_19815.
(7) N-Succinyl-LL-2,6-diaminoheptanedioate => LL-2,6-Diaminoheptanedioate. N-Succinyl-LL-2,6-diaminoheptanedioate + H2O <=> Succinate + LL-2,6-Diaminoheptanedioate (R02734, EC 3.5.1.18). Catalysed by succinyl-diaminopimelate desuccinylase: dapE (JVX98_20245).
(8) LL-2,6-Diaminoheptanedioate <=> meso-2,6-Diaminoheptanedioate (R02735, EC 5.1.1.7). Catalysed by diaminopimelate epimerase: JVX98_23165.
(9) meso-2,6-Diaminoheptanedioate => L-Lysine. meso-2,6-Diaminoheptanedioate <=> L-Lysine + CO2 (R00451, EC 4.1.1.20). Catalysed by diaminopimelate decarboxylase: lysA (JVX98_25965).

Histidine biosynthesis, PRPP => histidine (module M00026, complete in this genome)
(1) 5-Phospho-alpha-D-ribose 1-diphosphate => 1-(5-Phospho-D-ribosyl)-ATP. 1-(5-Phospho-D-ribosyl)-ATP + Diphosphate <=> ATP + 5-Phospho-alpha-D-ribose 1-diphosphate (R01071, EC 2.4.2.17). Catalysed by ATP phosphoribosyltransferase: JVX98_18375; ATP phosphoribosyltransferase regulatory subunit: JVX98_18380.
(2) 1-(5-Phospho-D-ribosyl)-ATP => Phosphoribosyl-AMP. 1-(5-Phospho-D-ribosyl)-ATP + H2O <=> Phosphoribosyl-AMP + Diphosphate (R04035, EC 3.6.1.31). Catalysed by phosphoribosyl-ATP pyrophosphohydrolase: JVX98_22275.
(3) Phosphoribosyl-AMP => 5-(5-Phospho-D-ribosylaminoformimino)-1-(5-phosphoribosyl)-imidazole-4-carboxamide. Phosphoribosyl-AMP + H2O <=> 5-(5-Phospho-D-ribosylaminoformimino)-1-(5-phosphoribosyl)-imidazole-4-carboxamide (R04037, EC 3.5.4.19). Catalysed by phosphoribosyl-AMP cyclohydrolase: hisI (JVX98_14770).
(4) 5-(5-Phospho-D-ribosylaminoformimino)-1-(5-phosphoribosyl)-imidazole-4-carboxamide <=> N-(5'-Phospho-D-1'-ribulosylformimino)-5-amino-1-(5''-phospho-D-ribosyl)-4-imidazolecarboxamide (R04640, EC 5.3.1.16). Catalysed by phosphoribosylformimino-5-aminoimidazole carboxamide ribotide isomerase: hisA (JVX98_22265).
(5) N-(5'-Phospho-D-1'-ribulosylformimino)-5-amino-1-(5''-phospho-D-ribosyl)-4-imidazolecarboxamide => D-erythro-1-(Imidazol-4-yl)glycerol 3-phosphate. N-(5'-Phospho-D-1'-ribulosylformimino)-5-amino-1-(5''-phospho-D-ribosyl)-4-imidazolecarboxamide + L-Glutamine <=> D-erythro-1-(Imidazol-4-yl)glycerol 3-phosphate + 1-(5'-Phosphoribosyl)-5-amino-4-imidazolecarboxamide + L-Glutamate (R04558, EC 4.3.2.10). Catalysed by imidazole glycerol-phosphate synthase subunit HisF: hisF (JVX98_22270); imidazole glycerol-phosphate synthase subunit HisH: hisH (JVX98_22260).
(6) D-erythro-1-(Imidazol-4-yl)glycerol 3-phosphate => 3-(Imidazol-4-yl)-2-oxopropyl phosphate. D-erythro-1-(Imidazol-4-yl)glycerol 3-phosphate <=> 3-(Imidazol-4-yl)-2-oxopropyl phosphate + H2O (R03457, EC 4.2.1.19). Catalysed by imidazoleglycerol-phosphate dehydratase: hisB (JVX98_22250).
(7) 3-(Imidazol-4-yl)-2-oxopropyl phosphate => L-Histidinol phosphate. L-Histidinol phosphate + 2-Oxoglutarate <=> 3-(Imidazol-4-yl)-2-oxopropyl phosphate + L-Glutamate (R03243, EC 2.6.1.9). Catalysed by histidinol-phosphate aminotransferase: JVX98_16690, JVX98_22900, JVX98_25905.
(8) L-Histidinol phosphate => L-Histidinol. L-Histidinol phosphate + H2O <=> L-Histidinol + Orthophosphate (R03013, EC 3.1.3.15). Catalysed by histidinol-phosphatase: hisN (JVX98_25060).
(9) L-Histidinol => L-Histidinal. L-Histidinol + NAD+ <=> L-Histidinal + NADH + H+ (R03012, EC 1.1.1.23). Catalysed by histidinol dehydrogenase: hisD (JVX98_19445).
(10) L-Histidinal => L-Histidine. L-Histidinal + H2O + NAD+ <=> L-Histidine + NADH + H+ (R01163, EC 1.1.1.23). Catalysed by histidinol dehydrogenase: hisD.

Shikimate pathway, phosphoenolpyruvate + erythrose-4P => chorismate (module M00022, complete in this genome)
(1) Phosphoenolpyruvate + D-Erythrose 4-phosphate => 2-Dehydro-3-deoxy-D-arabino-heptonate 7-phosphate. Phosphoenolpyruvate + D-Erythrose 4-phosphate + H2O <=> 2-Dehydro-3-deoxy-D-arabino-heptonate 7-phosphate + Orthophosphate (R01826, EC 2.5.1.54). Catalysed by 3-deoxy-7-phosphoheptulonate synthase: JVX98_11715.
(2) 2-Dehydro-3-deoxy-D-arabino-heptonate 7-phosphate => 3-Dehydroquinate. 2-Dehydro-3-deoxy-D-arabino-heptonate 7-phosphate <=> 3-Dehydroquinate + Orthophosphate (R03083, EC 4.2.3.4). Catalysed by 3-dehydroquinate synthase: JVX98_25830.
(3) 3-Dehydroquinate => 3-Dehydroshikimate. 3-Dehydroquinate <=> 3-Dehydroshikimate + H2O (R03084, EC 4.2.1.10). Catalysed by 3-dehydroquinate dehydratase II: aroQ (JVX98_15260).
(4) 3-Dehydroshikimate => Shikimate. Shikimate + NADP+ <=> 3-Dehydroshikimate + NADPH + H+ (R02413, EC 1.1.1.25). Catalysed by shikimate dehydrogenase: JVX98_22515.
(5) Shikimate => Shikimate 3-phosphate. ATP + Shikimate <=> ADP + Shikimate 3-phosphate (R02412, EC 2.7.1.71). Catalysed by shikimate kinase: JVX98_25825.
(6) Shikimate 3-phosphate => 5-O-(1-Carboxyvinyl)-3-phosphoshikimate. Phosphoenolpyruvate + Shikimate 3-phosphate <=> Orthophosphate + 5-O-(1-Carboxyvinyl)-3-phosphoshikimate (R03460, EC 2.5.1.19). Catalysed by 3-phosphoshikimate 1-carboxyvinyltransferase: JVX98_18055, aroA (JVX98_21405).
(7) 5-O-(1-Carboxyvinyl)-3-phosphoshikimate => Chorismate. 5-O-(1-Carboxyvinyl)-3-phosphoshikimate <=> Chorismate + Orthophosphate (R01714, EC 4.2.3.5). Catalysed by chorismate synthase: aroC (JVX98_17780).

Tryptophan biosynthesis, chorismate => tryptophan (module M00023, complete in this genome)
(1) Chorismate => Anthranilate. Chorismate + Ammonia <=> Anthranilate + Pyruvate + H2O (R00985, EC 4.1.3.27). Catalysed by anthranilate synthase: JVX98_27625. Alternatively: Chorismate + L-Glutamine <=> Anthranilate + Pyruvate + L-Glutamate (R00986, EC 4.1.3.27). Catalysed by anthranilate synthase: JVX98_27625.
(2) Anthranilate => N-(5-Phospho-D-ribosyl)anthranilate. N-(5-Phospho-D-ribosyl)anthranilate + Diphosphate <=> Anthranilate + 5-Phospho-alpha-D-ribose 1-diphosphate (R01073, EC 2.4.2.18). Catalysed by anthranilate phosphoribosyltransferase: trpD (JVX98_13700).
(3) N-(5-Phospho-D-ribosyl)anthranilate <=> 1-(2-Carboxyphenylamino)-1-deoxy-D-ribulose 5-phosphate (R03509, EC 5.3.1.24). Catalysed by phosphoribosylanthranilate isomerase: JVX98_22390.
(4) 1-(2-Carboxyphenylamino)-1-deoxy-D-ribulose 5-phosphate => Indoleglycerol phosphate. 1-(2-Carboxyphenylamino)-1-deoxy-D-ribulose 5-phosphate <=> Indoleglycerol phosphate + CO2 + H2O (R03508, EC 4.1.1.48). Catalysed by indole-3-glycerol phosphate synthase: trpC (JVX98_13705).
(5) Indoleglycerol phosphate => L-Tryptophan. L-Serine + Indoleglycerol phosphate <=> L-Tryptophan + D-Glyceraldehyde 3-phosphate + H2O (R02722, EC 4.2.1.20). Catalysed by tryptophan synthase alpha chain: JVX98_22380; tryptophan synthase beta chain: trpB (JVX98_22385).

Ornithine biosynthesis, glutamate => ornithine (module M00028, complete in this genome)
(1) L-Glutamate => N-Acetyl-L-glutamate. Acetyl-CoA + L-Glutamate <=> CoA + N-Acetyl-L-glutamate (R00259, EC 2.3.1.1). Catalysed by glutamate N-acetyltransferase / amino-acid N-acetyltransferase: argJ (JVX98_26080).
(2) N-Acetyl-L-glutamate => N-Acetyl-L-glutamate 5-phosphate. ATP + N-Acetyl-L-glutamate <=> ADP + N-Acetyl-L-glutamate 5-phosphate (R02649, EC 2.7.2.8). Catalysed by acetylglutamate kinase: argB (JVX98_20170).
(3) N-Acetyl-L-glutamate 5-phosphate => N-Acetyl-L-glutamate 5-semialdehyde. N-Acetyl-L-glutamate 5-semialdehyde + Orthophosphate + NADP+ <=> N-Acetyl-L-glutamate 5-phosphate + NADPH + H+ (R03443, EC 1.2.1.38). Catalysed by N-acetyl-gamma-glutamyl-phosphate reductase: argC (JVX98_15730).
(4) N-Acetyl-L-glutamate 5-semialdehyde => N-Acetylornithine. N-Acetylornithine + 2-Oxoglutarate <=> N-Acetyl-L-glutamate 5-semialdehyde + L-Glutamate (R02283, EC 2.6.1.11). Catalysed by acetylornithine/N-succinyldiaminopimelate aminotransferase: JVX98_19815.
(5) N-Acetylornithine => L-Ornithine. N-Acetylornithine + H2O <=> Acetate + L-Ornithine (R00669, EC 3.5.1.16). Catalysed by acetylornithine deacetylase: JVX98_26270. Alternatively: N-Acetylornithine + L-Glutamate <=> L-Ornithine + N-Acetyl-L-glutamate (R02282, EC 2.3.1.35). Catalysed by glutamate N-acetyltransferase / amino-acid N-acetyltransferase: argJ.

Glycolysis, core module involving three-carbon compounds (module M00002, complete in this genome)
(1) Glycerone phosphate <=> D-Glyceraldehyde 3-phosphate. D-Glyceraldehyde 3-phosphate <=> Glycerone phosphate (R01015, EC 5.3.1.1). Catalysed by triosephosphate isomerase (TIM): JVX98_14630.
(2) D-Glyceraldehyde 3-phosphate <=> 3-Phospho-D-glyceroyl phosphate. D-Glyceraldehyde 3-phosphate + Orthophosphate + NAD+ <=> 3-Phospho-D-glyceroyl phosphate + NADH + H+ (R01061, EC 1.2.1.12). Catalysed by glyceraldehyde 3-phosphate dehydrogenase (phosphorylating): gap (JVX98_25380).
(3) 3-Phospho-D-glyceroyl phosphate <=> 3-Phospho-D-glycerate. ATP + 3-Phospho-D-glycerate <=> ADP + 3-Phospho-D-glyceroyl phosphate (R01512, EC 2.7.2.3). Catalysed by phosphoglycerate kinase: JVX98_25370.
(4) 3-Phospho-D-glycerate <=> 2-Phospho-D-glycerate. 2-Phospho-D-glycerate <=> 3-Phospho-D-glycerate (R01518, EC 5.4.2.11). Catalysed by 2,3-bisphosphoglycerate-dependent phosphoglycerate mutase: JVX98_21945.
(5) 2-Phospho-D-glycerate <=> Phosphoenolpyruvate. 2-Phospho-D-glycerate <=> Phosphoenolpyruvate + H2O (R00658, EC 4.2.1.11). Catalysed by enolase 1/2/3: eno (JVX98_14570).
(6) Phosphoenolpyruvate => Pyruvate. ATP + Pyruvate <=> ADP + Phosphoenolpyruvate (R00200, EC 2.7.1.40). Catalysed by pyruvate kinase: pyk (JVX98_25205).

Threonine biosynthesis, aspartate => homoserine => threonine (module M00018, complete in this genome)
(1) L-Aspartate => 4-Phospho-L-aspartate. Reaction R00480 (JVX98_26165), as in step 1 of module M00016.
(2) 4-Phospho-L-aspartate => L-Aspartate 4-semialdehyde. Reaction R02291 (JVX98_22665), as in step 2 of module M00016.
(3) L-Aspartate 4-semialdehyde => L-Homoserine. L-Homoserine + NAD+ <=> L-Aspartate 4-semialdehyde + NADH + H+ (R01773, EC 1.1.1.3). Catalysed by homoserine dehydrogenase: JVX98_13960. Alternatively: L-Homoserine + NADP+ <=> L-Aspartate 4-semialdehyde + NADPH + H+ (R01775, EC 1.1.1.3). Catalysed by homoserine dehydrogenase: JVX98_13960.
(4) L-Homoserine => O-Phospho-L-homoserine. ATP + L-Homoserine <=> ADP + O-Phospho-L-homoserine (R01771, EC 2.7.1.39). Catalysed by homoserine kinase type II: JVX98_17710.
(5) O-Phospho-L-homoserine => L-Threonine. O-Phospho-L-homoserine + H2O <=> L-Threonine + Orthophosphate (R01466, EC 4.2.3.1). Catalysed by threonine synthase: JVX98_17670.

Pentose phosphate pathway, non-oxidative phase, fructose-6P => ribose-5P (module M00007, complete in this genome)
(1) D-Fructose 6-phosphate + D-Glyceraldehyde 3-phosphate <=> D-Erythrose 4-phosphate + D-Xylulose 5-phosphate (R01067, EC 2.2.1.1). Catalysed by transketolase: tkt (JVX98_25385), JVX98_31545, JVX98_31550.
(2) D-Erythrose 4-phosphate + D-Fructose 6-phosphate <=> Sedoheptulose 7-phosphate + D-Glyceraldehyde 3-phosphate. Sedoheptulose 7-phosphate + D-Glyceraldehyde 3-phosphate <=> D-Erythrose 4-phosphate + D-Fructose 6-phosphate (R08575, EC 2.2.1.2). Catalysed by transaldolase: fsa (JVX98_23835).
(3) Sedoheptulose 7-phosphate + D-Glyceraldehyde 3-phosphate <=> D-Ribose 5-phosphate + D-Xylulose 5-phosphate (R01641, EC 2.2.1.1). Catalysed by transketolase: tkt, JVX98_31545, JVX98_31550.
(4) D-Xylulose 5-phosphate <=> D-Ribulose 5-phosphate. D-Ribulose 5-phosphate <=> D-Xylulose 5-phosphate (R01529, EC 5.1.3.1). Catalysed by ribulose-phosphate 3-epimerase: JVX98_12185.
(5) D-Ribulose 5-phosphate <=> D-Ribose 5-phosphate. D-Ribose 5-phosphate <=> D-Ribulose 5-phosphate (R01056, EC 5.3.1.6). Catalysed by ribose 5-phosphate isomerase A: rpiA (JVX98_11690).

Serine biosynthesis, glycerate-3P => serine (module M00020, complete in this genome)
(1) 3-Phospho-D-glycerate <=> 3-Phosphonooxypyruvate. 3-Phospho-D-glycerate + NAD+ <=> 3-Phosphonooxypyruvate + NADH + H+ (R01513, EC 1.1.1.95). Catalysed by D-3-phosphoglycerate dehydrogenase / 2-oxoglutarate reductase: JVX98_06775, JVX98_08430, JVX98_25575, serA (JVX98_31615).
(2) 3-Phosphonooxypyruvate <=> O-Phospho-L-serine. O-Phospho-L-serine + 2-Oxoglutarate <=> 3-Phosphonooxypyruvate + L-Glutamate (R04173, EC 2.6.1.52). Catalysed by phosphoserine aminotransferase: JVX98_25570.
(3) O-Phospho-L-serine => L-Serine. O-Phospho-L-serine + H2O <=> L-Serine + Orthophosphate (R00582, EC 3.1.3.3). Catalysed by phosphoserine phosphatase: serB (JVX98_09070).

Phenylalanine biosynthesis, chorismate => phenylpyruvate => phenylalanine (module M00024, complete in this genome)
(1) Chorismate <=> Prephenate (R01715, EC 5.4.99.5). Catalysed by chorismate mutase: JVX98_23185.
(2) Prephenate => Phenylpyruvate. Prephenate <=> Phenylpyruvate + H2O + CO2 (R01373, EC 4.2.1.51). Catalysed by prephenate dehydratase: JVX98_21590.
(3) Phenylpyruvate => L-Phenylalanine. L-Phenylalanine + 2-Oxoglutarate <=> Phenylpyruvate + L-Glutamate (R00694, EC 2.6.1.1, 2.6.1.57, 2.6.1.9). Catalysed by aspartate aminotransferase: JVX98_22800, JVX98_28015; histidinol-phosphate aminotransferase: JVX98_16690, JVX98_22900, JVX98_25905; aromatic-amino-acid transaminase: JVX98_20980.

Tyrosine biosynthesis, chorismate => arogenate => tyrosine (module M00040, complete in this genome)
(1) Chorismate => Prephenate. Reaction R01715 (JVX98_23185), as in step 1 of module M00024.
(2) Prephenate => L-Arogenate. Oxaloacetate + L-Arogenate <=> L-Aspartate + Prephenate (R01731, EC 2.6.1.57). Catalysed by aromatic-amino-acid transaminase: JVX98_20980.
(3) L-Arogenate => L-Tyrosine. L-Arogenate + NAD+ <=> L-Tyrosine + CO2 + NADH + H+ (R00732, EC 1.3.1.43). Catalysed by cyclohexadieny/prephenate dehydrogenase: JVX98_25910.

Citrate cycle, first carbon oxidation, oxaloacetate => 2-oxoglutarate (module M00010, complete in this genome)
(1) Oxaloacetate + Acetyl-CoA => Citrate. Citrate + CoA <=> Acetyl-CoA + H2O + Oxaloacetate (R00351, EC 2.3.3.1). Catalysed by citrate synthase: JVX98_05295, JVX98_05300, gltA (JVX98_14215).
(2) Citrate => Isocitrate. Citrate <=> cis-Aconitate + H2O (R01325, EC 4.2.1.3). Catalysed by aconitate hydratase A / 2-methylisocitrate dehydratase: acnA (JVX98_23115). Then: Isocitrate <=> cis-Aconitate + H2O (R01900, EC 4.2.1.3). Catalysed by aconitate hydratase A / 2-methylisocitrate dehydratase: acnA. Alternatively: Citrate <=> Isocitrate (R01324, EC 4.2.1.3). Catalysed by aconitate hydratase A / 2-methylisocitrate dehydratase: acnA.
(3) Isocitrate => 2-Oxoglutarate. Isocitrate + NADP+ <=> Oxalosuccinate + NADPH + H+ (R01899, EC 1.1.1.42). Catalysed by isocitrate dehydrogenase: JVX98_12025. Then: Oxalosuccinate <=> 2-Oxoglutarate + CO2 (R00268, EC 1.1.1.42). Catalysed by isocitrate dehydrogenase: JVX98_12025. Alternatively: Isocitrate + NADP+ <=> 2-Oxoglutarate + CO2 + NADPH + H+ (R00267, EC 1.1.1.42). Catalysed by isocitrate dehydrogenase: JVX98_12025.

Proline biosynthesis, glutamate => proline (module M00015, complete in this genome)
(1) L-Glutamate => L-Glutamyl 5-phosphate. ATP + L-Glutamate <=> ADP + L-Glutamyl 5-phosphate (R00239, EC 2.7.2.11). Catalysed by glutamate 5-kinase: JVX98_23520.
(2) L-Glutamyl 5-phosphate => L-Glutamate 5-semialdehyde. L-Glutamate 5-semialdehyde + Orthophosphate + NADP+ <=> L-Glutamyl 5-phosphate + NADPH + H+ (R03313, EC 1.2.1.41). Catalysed by glutamate-5-semialdehyde dehydrogenase: JVX98_23515.
(3) L-Glutamate 5-semialdehyde => (S)-1-Pyrroline-5-carboxylate. L-Glutamate 5-semialdehyde <=> (S)-1-Pyrroline-5-carboxylate + H2O (R03314). Non-enzymatic.
(4) (S)-1-Pyrroline-5-carboxylate => L-Proline. L-Proline + NADP+ <=> (S)-1-Pyrroline-5-carboxylate + NADPH + H+ (R01251, EC 1.5.1.2). Catalysed by pyrroline-5-carboxylate reductase: JVX98_10805, JVX98_27910.

Arginine biosynthesis, ornithine => arginine (module M00844, complete in this genome)
(1) Carbamoyl phosphate + L-Ornithine => L-Citrulline. Carbamoyl phosphate + L-Ornithine <=> Orthophosphate + L-Citrulline (R01398, EC 2.1.3.3). Catalysed by ornithine carbamoyltransferase: argF (JVX98_19810), argF (JVX98_31170).
(2) L-Citrulline + L-Aspartate => N-(L-Arginino)succinate. ATP + L-Citrulline + L-Aspartate <=> AMP + Diphosphate + N-(L-Arginino)succinate (R01954, EC 6.3.4.5). Catalysed by argininosuccinate synthase: JVX98_23025.
(3) N-(L-Arginino)succinate => L-Arginine + Fumarate. N-(L-Arginino)succinate <=> Fumarate + L-Arginine (R01086, EC 4.3.2.1). Catalysed by argininosuccinate lyase: argH (JVX98_25975).

Methionine biosynthesis, aspartate => homoserine => methionine (module M00017, partly present)
(1) L-Aspartate => 4-Phospho-L-aspartate. Reaction R00480 (JVX98_26165), as in step 1 of module M00016.
(2) 4-Phospho-L-aspartate => L-Aspartate 4-semialdehyde. Reaction R02291 (JVX98_22665), as in step 2 of module M00016.
(3) L-Aspartate 4-semialdehyde => L-Homoserine. Reaction R01773 (JVX98_13960), as in step 3 of module M00018. Alternatively: Reaction R01775 (JVX98_13960), as in step 3 of module M00018.
(4) L-Homoserine => O-Succinyl-L-homoserine. Succinyl-CoA + L-Homoserine <=> CoA + O-Succinyl-L-homoserine (R01777, EC 2.3.1.46). Catalysed by homoserine O-succinyltransferase/O-acetyltransferase: JVX98_23410.
(5) O-Succinyl-L-homoserine => L-Cystathionine. Reaction R03260. No gene is listed for this step.
(6) From the product of step 3: L-Homoserine => O-Phospho-L-homoserine. Reaction R01771 (JVX98_17710), as in step 4 of module M00018.
(7) O-Phospho-L-homoserine => L-Cystathionine. Reaction R13363. No gene is listed for this step.
(8) L-Cystathionine => L-Homocysteine. L-Cystathionine + H2O <=> L-Homocysteine + Ammonia + Pyruvate (R01286, EC 4.4.1.13). Catalysed by cysteine-S-conjugate beta-lyase: JVX98_14365, JVX98_32155.
(9) L-Homocysteine => L-Methionine. 5-Methyltetrahydrofolate + L-Homocysteine <=> Tetrahydrofolate + L-Methionine (R00946, EC 2.1.1.13). Catalysed by 5-methyltetrahydrofolate--homocysteine methyltransferase: JVX98_10775, bmt (JVX98_10920), metH (JVX98_24160). Alternatively: 5-Methyltetrahydropteroyltri-L-glutamate + L-Homocysteine <=> Tetrahydropteroyltri-L-glutamate + L-Methionine (R04405, EC 2.1.1.14). Catalysed by 5-methyltetrahydropteroyltriglutamate--homocysteine methyltransferase: metE (JVX98_05925).

Tyrosine biosynthesis, chorismate => HPP => tyrosine (module M00025, partly present)
(1) Chorismate => Prephenate. Reaction R01715 (JVX98_23185), as in step 1 of module M00024.
(2) Prephenate => 3-(4-Hydroxyphenyl)pyruvate. Prephenate + NAD+ <=> 3-(4-Hydroxyphenyl)pyruvate + CO2 + NADH + H+ (R01728, EC 1.3.1.12). Catalysed by cyclohexadieny/prephenate dehydrogenase: JVX98_25910.
(3) 3-(4-Hydroxyphenyl)pyruvate => L-Tyrosine. L-Tyrosine + 2-Oxoglutarate <=> 3-(4-Hydroxyphenyl)pyruvate + L-Glutamate (R00734, EC 2.6.1.1, 2.6.1.57, 2.6.1.9). Catalysed by aspartate aminotransferase: JVX98_22800, JVX98_28015; histidinol-phosphate aminotransferase: JVX98_16690, JVX98_22900, JVX98_25905; aromatic-amino-acid transaminase: JVX98_20980.

Isoleucine biosynthesis, pyruvate => 2-oxobutanoate (module M00535, partly present)
(1) Pyruvate => (R)-2-Methylmalate. Reaction R07399. No gene is listed for this step.
(2) (R)-2-Methylmalate => 2-Methylmaleate. (R)-2-Methylmalate <=> 2-Methylmaleate + H2O (R03896, EC 4.2.1.35). Catalysed by 3-isopropylmalate/(R)-2-methylmalate dehydratase large subunit: leuC (JVX98_23225); 3-isopropylmalate/(R)-2-methylmalate dehydratase small subunit: leuD (JVX98_23430).
(3) 2-Methylmaleate => D-erythro-3-Methylmalate. 2-Methylmaleate + H2O <=> D-erythro-3-Methylmalate (R03898, EC 4.2.1.35). Catalysed by 3-isopropylmalate/(R)-2-methylmalate dehydratase large subunit: leuC; 3-isopropylmalate/(R)-2-methylmalate dehydratase small subunit: leuD.
(4) D-erythro-3-Methylmalate => 2-Oxobutanoate. 2-Oxobutanoate + CO2 + NADH + H+ <=> D-erythro-3-Methylmalate + NAD+ (R00994, EC 1.1.1.85). Catalysed by 3-isopropylmalate dehydrogenase: leuB (JVX98_05090), leuB (JVX98_22685).

Formaldehyde assimilation, ribulose monophosphate pathway (module M00345, partly present)
(1) D-Ribulose 5-phosphate + Formaldehyde <=> D-arabino-Hex-3-ulose 6-phosphate. Reaction R05338. No gene is listed for this step.
(2) D-arabino-Hex-3-ulose 6-phosphate <=> D-Fructose 6-phosphate. Reaction R05339. No gene is listed for this step.
(3) D-Fructose 6-phosphate <=> D-Fructose 1,6-bisphosphate. ATP + D-Fructose 6-phosphate <=> ADP + D-Fructose 1,6-bisphosphate (R00756, EC 2.7.1.11). Catalysed by 6-phosphofructokinase 2: JVX98_31070.
(4) D-Fructose 1,6-bisphosphate <=> D-Glyceraldehyde 3-phosphate. D-Fructose 1,6-bisphosphate <=> Glycerone phosphate + D-Glyceraldehyde 3-phosphate (R01068, EC 4.1.2.13). Catalysed by fructose-bisphosphate aldolase, class I: JVX98_25365; fructose-bisphosphate aldolase, class II: JVX98_01390.

Further reactions
N-Acetyl-L-citrulline => L-Citrulline. N-Acetyl-L-citrulline + H2O <=> Acetate + L-Citrulline (R09107, EC 3.5.1.16). Catalysed by acetylornithine deacetylase: JVX98_26270.
L-Threonine => 2-Oxobutanoate. L-Threonine <=> 2-Oxobutanoate + Ammonia (R00996, EC 4.3.1.19). Catalysed by threonine dehydratase: JVX98_03135, ilvA (JVX98_13560), JVX98_29845, eutB (JVX98_30200); L-serine/L-threonine ammonia-lyase: JVX98_09460.
L-Methionine => S-Adenosyl-L-methionine. Orthophosphate + Diphosphate + S-Adenosyl-L-methionine <=> ATP + L-Methionine + H2O (R00177, EC 2.5.1.6). Catalysed by S-adenosylmethionine synthetase: JVX98_20305.
S-Adenosyl-L-homocysteine => S-Ribosyl-L-homocysteine. S-Adenosyl-L-homocysteine + H2O <=> S-Ribosyl-L-homocysteine + Adenine (R00194, EC 3.2.2.9). Catalysed by adenosylhomocysteine nucleosidase: JVX98_20910.
L-Arginine => L-Ornithine + Urea. L-Arginine + H2O <=> L-Ornithine + Urea (R00551, EC 3.5.3.1). Catalysed by arginase: JVX98_05805, JVX98_09640, rocF (JVX98_24035).
L-Arogenate => L-Phenylalanine. L-Arogenate <=> L-Phenylalanine + H2O + CO2 (R00691, EC 4.2.1.51). Catalysed by prephenate dehydratase: JVX98_21590.
L-Serine => O-Acetyl-L-serine. L-Serine + Acetyl-CoA <=> O-Acetyl-L-serine + CoA (R00586, EC 2.3.1.30). Catalysed by serine O-acetyltransferase: cysE (JVX98_14345), cysE (JVX98_24775).
D-Ribose 5-phosphate => 5-Phospho-alpha-D-ribose 1-diphosphate. ATP + D-Ribose 5-phosphate <=> AMP + 5-Phospho-alpha-D-ribose 1-diphosphate (R01049, EC 2.7.6.1). Catalysed by ribose-phosphate pyrophosphokinase: JVX98_17505, JVX98_27870.
Pyruvate => Oxaloacetate. ATP + Pyruvate + HCO3- <=> ADP + Orthophosphate + Oxaloacetate (R00344, EC 6.4.1.1). Catalysed by pyruvate carboxylase: pyc (JVX98_22850).
3-Methyl-2-oxobutanoic acid => alpha-Isopropylmalate. alpha-Isopropylmalate + CoA <=> Acetyl-CoA + 3-Methyl-2-oxobutanoic acid + H2O (R01213, EC 2.3.3.13). Catalysed by 2-isopropylmalate synthase: JVX98_16385, leuA (JVX98_27665).
alpha-Isopropylmalate => (2R,3S)-3-Isopropylmalate. (2R,3S)-3-Isopropylmalate <=> alpha-Isopropylmalate (R10170, EC 4.2.1.33). Catalysed by 3-isopropylmalate/(R)-2-methylmalate dehydratase large subunit: leuC; 3-isopropylmalate/(R)-2-methylmalate dehydratase small subunit: leuD.
(2R,3S)-3-Isopropylmalate => 4-Methyl-2-oxopentanoate. (2R,3S)-3-Isopropylmalate + NAD+ <=> 4-Methyl-2-oxopentanoate + CO2 + NADH + H+ (R10052, EC 1.1.1.85). Catalysed by 3-isopropylmalate dehydrogenase: leuB.
L-Aspartate <=> Oxaloacetate. L-Aspartate + 2-Oxoglutarate <=> Oxaloacetate + L-Glutamate (R00355, EC 2.6.1.1). Catalysed by aspartate aminotransferase: JVX98_22800, JVX98_28015.
L-Aspartate => L-Alanine. L-Aspartate <=> L-Alanine + CO2 (R00397, EC 4.1.1.12). Catalysed by aspartate 4-decarboxylase: JVX98_10580.
L-Aspartate => L-Asparagine. ATP + L-Aspartate + L-Glutamine + H2O <=> AMP + Diphosphate + L-Asparagine + L-Glutamate (R00578, EC 6.3.5.4). Catalysed by asparagine synthase (glutamine-hydrolysing): asnB (JVX98_02285).
L-Glutamate => L-Glutamine. ATP + L-Glutamate + Ammonia <=> ADP + Orthophosphate + L-Glutamine (R00253, EC 6.3.1.2). Catalysed by glutamine synthetase: JVX98_02880, JVX98_08520, glnA (JVX98_13625), JVX98_18805, JVX98_26375, JVX98_29235.
L-Glutamine => L-Glutamate. 2 L-Glutamate + NADP+ <=> L-Glutamine + 2-Oxoglutarate + NADPH + H+ (R00114, EC 1.4.1.13). Catalysed by glutamate synthase (NADPH) large chain: gltB (JVX98_25090); glutamate synthase (NADPH) small chain: JVX98_25095.
L-Threonine <=> Glycine. L-Threonine <=> Glycine + Acetaldehyde (R00751, EC 4.1.2.48). Catalysed by threonine aldolase: JVX98_25085.
Glycine <=> L-Serine. 5,10-Methylenetetrahydrofolate + Glycine + H2O <=> Tetrahydrofolate + L-Serine (R00945, EC 2.1.2.1). Catalysed by glycine hydroxymethyltransferase: JVX98_15890.
L-Serine => Pyruvate. L-Serine <=> Pyruvate + Ammonia (R00220, EC 4.3.1.17, 4.3.1.19). Catalysed by L-serine dehydratase: JVX98_14825; threonine dehydratase: JVX98_03135, ilvA, JVX98_29845, eutB; L-serine/L-threonine ammonia-lyase: JVX98_09460.
L-Ornithine => L-Proline. L-Ornithine <=> L-Proline + Ammonia (R00671, EC 4.3.1.12). Catalysed by ornithine cyclodeaminase: JVX98_01715.
(S)-1-Pyrroline-5-carboxylate => L-Proline. L-Proline + NAD+ <=> (S)-1-Pyrroline-5-carboxylate + NADH + H+ (R01248, EC 1.5.1.2). Catalysed by pyrroline-5-carboxylate reductase: JVX98_10805, JVX98_27910.
L-Phenylalanine => L-Tyrosine. Tetrahydrobiopterin + L-Phenylalanine + Oxygen <=> Dihydrobiopterin + L-Tyrosine + H2O (R01795, EC 1.14.16.1). Catalysed by phenylalanine-4-hydroxylase: JVX98_15720.
L-Histidinol => L-Histidine. L-Histidinol + 2 NAD+ + H2O <=> L-Histidine + 2 NADH + 2 H+ (R01158, EC 1.1.1.23). Catalysed by histidinol dehydrogenase: hisD.
L-Leucine <=> 4-Methyl-2-oxopentanoate. L-Leucine + 2-Oxoglutarate <=> 4-Methyl-2-oxopentanoate + L-Glutamate (R01090, EC 2.6.1.42). Catalysed by branched-chain amino acid aminotransferase: JVX98_17215, JVX98_27950.

Modules complete in this genome
Valine/isoleucine biosynthesis, pyruvate => valine / 2-oxobutanoate => isoleucine (M00019)
Serine biosynthesis, glycerate-3P => serine (M00020)
Cysteine biosynthesis, serine => cysteine (M00021)
Shikimate pathway, phosphoenolpyruvate + erythrose-4P => chorismate (M00022)
Tryptophan biosynthesis, chorismate => tryptophan (M00023)
Phenylalanine biosynthesis, chorismate => phenylpyruvate => phenylalanine (M00024)
Histidine biosynthesis, PRPP => histidine (M00026)
Ornithine biosynthesis, glutamate => ornithine (M00028)
Tyrosine biosynthesis, chorismate => arogenate => tyrosine (M00040)
Citrate cycle, first carbon oxidation, oxaloacetate => 2-oxoglutarate (M00010)
Glycolysis, core module involving three-carbon compounds (M00002)
PRPP biosynthesis, ribose-5P => PRPP (M00005)
Pentose phosphate pathway, non-oxidative phase, fructose-6P => ribose-5P (M00007)
Proline biosynthesis, glutamate => proline (M00015)
Lysine biosynthesis, succinyl-DAP pathway, aspartate => lysine (M00016)
Threonine biosynthesis, aspartate => homoserine => threonine (M00018)
Isoleucine biosynthesis, threonine => 2-oxobutanoate => isoleucine (M00570)
Leucine biosynthesis, 2-oxoisovalerate => 2-oxoisocaproate (M00432)
Arginine biosynthesis, ornithine => arginine (M00844)
